output_pathwaytools_IAI1 (PaulineGHG/aucomana): 1-butanol autotrophic biosynthesis (engineered)
Organism: an organism or community that the file does not name
5 reactions and 10 genes.

reaction | equation | compartment | EC | gene rule | PMID
2PGADEHYDRAT-RXN: putative enolase/dehydratase | 2-phospho-D-glycerate <-> H2O + phosphoenolpyruvate | cytosol | - | (ECIAI1_4169) or (ECIAI1_2887) or (ECIAI1_1631) | -
PEPDEPHOS-RXN: pyruvate kinase I | phosphoenolpyruvate + ADP + H+ -> pyruvate + ATP | cytosol | - | (ECIAI1_1728) or (ECIAI1_1927) | -
PYRUVDEH-RXN: pyruvate dehydrogenase, d | pyruvate + CoA + NAD+ -> acetyl-CoA + CO2 + NADH | cytosol | - | (ECIAI1_0112) or (ECIAI1_0113) | -
3PGAREARR-RXN: phosphoglyceromutase 1 | 2-phospho-D-glycerate <-> 3-phospho-D-glycerate | cytosol | - | (ECIAI1_0723) or (ECIAI1_3785) | -
PHOSGLYPHOS-RXN: phosphoglycerate kinase | 3-phospho-D-glycerate + ATP <-> 3-phospho-D-glyceroyl phosphate + ADP | cytosol | - | ECIAI1_3046 | -

Genes: ECIAI1_4169, ECIAI1_2887, ECIAI1_1631, ECIAI1_0723, ECIAI1_3785, ECIAI1_1728, ECIAI1_1927, ECIAI1_3046, ECIAI1_0112, ECIAI1_0113